Bile acid metabolism in Campylobacter jejuni subsp jejuni 1336
Subsystem of AGORA2 Campylobacter jejuni subsp jejuni 1336, a genome-scale metabolic model of Campylobacter jejuni subsp jejuni 1336, version 2.01. It holds 3 reactions and 1 gene.

reaction | equation | compartment | EC | gene rule | PMID
7alpha,12alpha-dihydroxy-3-oxochol-4-enoate hydro-lyase | 7alpha,12alpha-Dihydroxy-3-oxochol-4-enoate ⇌ H2O + 12alpha-Hydroxy-3-oxochola-4,6-dienoate | cytosol | - | WP_002862301.1 | -
Glycodeoxycholate hydrolysis by bile salt hydrolase (EC 3.5.1.24), periplasmatic | Glycodeoxycholic Acid + H2O → deoxycholic acid + Glycine + H+ | periplasm | - | - | -
Taurodeoxycholate hydrolysis by bile salt hydrolase (EC 3.5.1.24), periplasmatic | H2O + Taurodeoxycholic acid → deoxycholic acid + Taurine | periplasm | - | - | -